AGORA2 Streptococcus agalactiae FSL C1 494: Ascorbate and aldarate metabolism
Organism: Streptococcus agalactiae FSL C1 494
3 reactions and 5 genes.

1. L-ascorbate 6-phosphate lactonase (ASCBPL), EC 3.1.1.-
   L-ascorbate-6-phosphate + Water -> 3-keto-L-gulonate-6-phosphate + proton  (cytosol)
   Genes: SAG0024_RS119845
   MetaNetX MNXR68413

2. galactarate dehydratase (GALCTD), EC 4.2.1.42
   D-Galactarate -> 5-Dehydro-4-deoxy-D-glucarate + Water  (cytosol)
   Genes: WP_000134283.1 or SAG0024_RS120995 or SAG0024_RS122100
   MetaNetX MNXR2498

3. L-Gulono-1,4-lactone lactonohydrolase (LGCN14LACH)
   L-gulono-1,4-lactone + Water <-> L-gulonate + proton  (cytosol)
   Genes: WP_000240199.1